R group synthesis in Homo sapiens
Subsystem of Recon3D (draeger-lab/ModelPolisher), a genome-scale metabolic model of Homo sapiens. It holds 6 reactions.

1. R Group Coenzyme A Ligase (ARTCOAL1)
   H2O + R Total Coenzyme A -> H+ + CoA + R Total  (cytosol)
   Note: HR fatty acid metabolism - R groups = acyl groups, Rtotal, Rtotal2, Rtotal3 correspond to three possible acyl groups added to glycerol Carbon stoichiometry normalized wrt C16 R1 - C16 groups R2 - essential FA + associated derivatives R3 - non-essential, dietary FA (C18) R4 - monounsaturated FA R5 -other (C26, C24) NJ

2. R Group Coenzyme A Ligase (ARTCOAL2)
   H2O + R Total 2 Coenzyme A -> H+ + CoA + R Total 2 Position  (cytosol)
   Note: HR fatty acid metabolism - R groups = acyl groups, Rtotal, Rtotal2, Rtotal3 correspond to three possible acyl groups added to glycerol Carbon stoichiometry normalized wrt C16 R1 - C16 groups R2 - essential FA + associated derivatives R3 - non-essential, dietary FA (C18) R4 - monounsaturated FA R5 -other (C26, C24) NJ

3. R Group Coenzyme A Ligase (ARTCOAL3)
   H2O + R Total 3 Coenzyme A -> H+ + CoA + R Total 3 Position  (cytosol)
   Note: HR fatty acid metabolism - R groups = acyl groups, Rtotal, Rtotal2, Rtotal3 correspond to three possible acyl groups added to glycerol Carbon stoichiometry normalized wrt C16 R1 - C16 groups R2 - essential FA + associated derivatives R3 - non-essential, dietary FA (C18) R4 - monounsaturated FA R5 -other (C26, C24) NJ

4. R Group Artificial Flux (ARTFR208)
   2 H+ [mitochondrion] + 2 NADPH [mitochondrion] + 3 FADH2 [mitochondrion] + Eicosa-5,8,11,14,17-All-Cis-Pentaenoyl Coenzyme A [cytosol] -> 2 NADP+ [mitochondrion] + 3 FAD [mitochondrion] + 1.25 R Group 2 Coenzyme A [cytosol]

5. R Group to Palmitate Conversion (ARTPLM3)
   R Total 3 Coenzyme A -> Palmitoyl Coenzyme A (N-C16:0 Coenzyme A)  (cytosol)
   Note: cytosolic conversion of pooled FA into palmitate (so subsequent transport into mit w/ FA oxidation can occur). Since Carbon stoichiometry normalized wrt C16 ratio between Rgroupcoa and pmtcoa is 1:1 HR fatty acid metabolism - R groups = acyl groups, Rtotal, Rtotal2, Rtotal3 correspond to three possible acyl groups added to glycerol R1 - C16 groups R2 - essential FA + associated derivatives R3 - non-essential, dietary FA (C18) R4 - monounsaturated FA R5 -other (C26, C24) NJ

6. R Group to Palmitate Conversion (ARTPLM3m)
   R Total 3 Coenzyme A -> Palmitoyl Coenzyme A (N-C16:0 Coenzyme A)  (mitochondrion)
   Note: cytosolic conversion of pooled FA into palmitate (so subsequent transport into mit w/ FA oxidation can occur). Since Carbon stoichiometry normalized wrt C16 ratio between Rgroupcoa and pmtcoa is 1:1 HR fatty acid metabolism - R groups = acyl groups, Rtotal, Rtotal2, Rtotal3 correspond to three possible acyl groups added to glycerol R1 - C16 groups R2 - essential FA + associated derivatives R3 - non-essential, dietary FA (C18) R4 - monounsaturated FA R5 -other (C26, C24) NJ